One subsystem of AGORA2 Exiguobacterium nov ERR2221364, a genome-scale metabolic model of Exiguobacterium nov ERR2221364, version 2.01: 11 reactions and 12 genes.

1. aspartate-semialdehyde dehydrogenase, EC 1.2.1.11
   L-Aspartate 4-semialdehyde + NADP+ + phosphate ⇌ 4-Phospho-L-aspartate + H+ + NADPH  (cytosol)
   Genes: ERR2221364.contigs.RAST.CDS.2575

2. aspartate kinase, EC 2.7.2.4
   L-aspartate + ATP ⇌ 4-Phospho-L-aspartate + ADP  (cytosol)
   Genes: ERR2221364.contigs.RAST.CDS.2576

3. Glycine Hydroxymethyltransferase, Reversible, EC 2.1.2.1
   L-serine + 5,6,7,8-Tetrahydrofolate ⇌ Glycine + H2O + 5,10-Methylenetetrahydrofolate  (cytosol)
   Genes: ERR2221364.contigs.RAST.CDS.2365

4. glycine-cleavage complex, EC 1.4.4.2
   Glycine + H+ + Lipoylprotein → S-Aminomethyldihydrolipoylprotein + CO2  (cytosol)
   Genes: ERR2221364.contigs.RAST.CDS.981 or ERR2221364.contigs.RAST.CDS.982

5. glycine cleavage complex, EC 2.1.2.10
   S-Aminomethyldihydrolipoylprotein + 5,6,7,8-Tetrahydrofolate → Dihydrolipolprotein + 5,10-Methylenetetrahydrofolate + Ammonium  (cytosol)
   Genes: ERR2221364.contigs.RAST.CDS.2686 and ERR2221364.contigs.RAST.CDS.983

6. glycine-cleavage complex, EC 1.8.1.4
   Dihydrolipolprotein + NAD+ → H+ + Lipoylprotein + NADH  (cytosol)
   Genes: (unknown gene and ERR2221364.contigs.RAST.CDS.2686) or (ERR2221364.contigs.RAST.CDS.981 and ERR2221364.contigs.RAST.CDS.2686 and ERR2221364.contigs.RAST.CDS.982)

7. glycine C-acetyltransferase, EC 2.3.1.29
   Acetyl-CoA + Glycine ⇌ L-2-amino-3-oxobutanoic acid + CoA  (cytosol)
   Genes: ERR2221364.contigs.RAST.CDS.2279

8. Threonine Aldolase, EC 4.1.2.5
   L-threonine ⇌ Acetaldehyde + Glycine  (cytosol)
   Genes: ERR2221364.contigs.RAST.CDS.510

9. 3-Phospho-D-glycerateNAD+ 2-oxidoreductase, EC 1.1.1.95
   3-Phospho-D-glycerate + NAD+ ⇌ 3-phosphonatooxypyruvate(3-) + H+ + NADH  (cytosol)
   Genes: ERR2221364.contigs.RAST.CDS.3341

10. Phosphoserine Transaminase, EC 2.6.1.52
   3-phosphonatooxypyruvate(3-) + L-glutamate → 2-Oxoglutarate + O-Phospho-L-serine  (cytosol)
   Genes: ERR2221364.contigs.RAST.CDS.3342

11. L-threonine dehydrogenase, EC 1.1.1.103
   NAD+ + L-threonine → L-2-amino-3-oxobutanoic acid + H+ + NADH  (cytosol)
   Genes: ERR2221364.contigs.RAST.CDS.2278

Genes: ERR2221364.contigs.RAST.CDS.2575, ERR2221364.contigs.RAST.CDS.2576, ERR2221364.contigs.RAST.CDS.981, ERR2221364.contigs.RAST.CDS.982, ERR2221364.contigs.RAST.CDS.2686, ERR2221364.contigs.RAST.CDS.983, ERR2221364.contigs.RAST.CDS.2365, ERR2221364.contigs.RAST.CDS.2279, ERR2221364.contigs.RAST.CDS.3341, ERR2221364.contigs.RAST.CDS.3342, ERR2221364.contigs.RAST.CDS.510, ERR2221364.contigs.RAST.CDS.2278

Subsystem: Glycine, serine, alanine, and threonine metabolism